One subsystem of NausubeliERTm6 (maureencarey/paradigm), a genome-scale metabolic model of an organism or community that the file does not name: 3 reactions and 1 gene.
The model file names no subsystems; reactions are grouped by the subsystem or pathway that their identifiers have in BiGG, VMH, KEGG or MetaCyc, so a group may be only a fragment of its pathway.

reaction | equation | compartment | EC | gene rule | PMID
Dihydrofolate:NAD+ oxidoreductase | Folate + H+ + NADH → 7,8-Dihydrofolate + NAD+ | cytosol | 1.5.1.3 | NESG_01149-t26_1-p1 | -
5,6,7,8-Tetrahydrofolate:NAD+ oxidoreductase | Folate + 2 H+ + 2 NADH → 2 NAD+ + 5,6,7,8-Tetrahydrofolate | cytosol | 1.5.1.3 | NESG_01149-t26_1-p1 | -
5,6,7,8-Tetrahydrofolate:NADP+ oxidoreductase | Folate + 2 H+ + 2 NADPH → 2 NADP+ + 5,6,7,8-Tetrahydrofolate | cytosol | 1.5.1.3 | NESG_01149-t26_1-p1 | -

Subsystem: Folate biosynthesis